Vitamin B2 metabolism in Escherichia coli KTE231
Subsystem of AGORA2 Escherichia coli KTE231, a genome-scale metabolic model of Escherichia coli KTE231, version 2.01. It holds 16 reactions and 21 genes.

- D-ribulose 5-phosphate(2-) -> 3,4-dihydroxy-2-butanone 4-phosphate + Formate + proton in the cytosol. 3,4-Dihydroxy-2-butanone-4-phosphate synthase (EC 4.1.99.12), encoded by 1169323.3.3359_6.peg.
- 4-(1-D-Ribitylamino)-5-aminouracil + 3,4-dihydroxy-2-butanone 4-phosphate -> 6,7-Dimethyl-8-(1-D-ribityl)lumazine + 2 Water + hydrogenphosphate in the cytosol. riboflavin synthase (EC 2.5.1.9), encoded by 1169323.3.241_8.peg.
- 2 6,7-Dimethyl-8-(1-D-ribityl)lumazine -> 4-(1-D-Ribitylamino)-5-aminouracil + Riboflavin in the cytosol. riboflavin synthase (EC 2.5.1.9), encoded by 1169323.3.1784_10.peg.
- CTP + Riboflavin <-> CDP + FMN + proton in the cytosol. CTP:riboflavin 5-phosphotransferase, encoded by WP_001309778.1.
- FMN + Water -> hydrogenphosphate + Riboflavin in the cytosol. Acid Phosphatase (FMN) (EC 3.1.3.2), encoded by WP_000114248.1.
- ATP + Riboflavin -> ADP + FMN + proton in the cytosol. Riboflavin Kinase (EC 2.7.1.26), encoded by 1169323.3.4898_19_17.peg.
- ATP + FMN + proton -> Flavin adenine dinucleotide oxidized + Diphosphate in the cytosol. FMN Adenylyltransferase (EC 2.7.7.2), encoded by 1169323.3.4898_19_17.peg.
- FMN + proton + Nicotinamide adenine dinucleotide - reduced -> Reduced FMN + Nicotinamide adenine dinucleotide in the cytosol. FMN reductase (EC 1.5.1.29), encoded by WP_001028095.1 or WC9_RS19165.
- 2,5-Diamino-6-(ribosylamino)-4-(3H)-pyrimidinone 5-phosphate + Water + proton -> 5-Amino-6-(5-phosphoribosylamino)uracil + Ammonium in the cytosol. diaminohydroxyphosphoribosylaminopryrimidine deaminase (25drapp) (EC 3.5.4.26), encoded by 1169323.3.240_2_5.peg.
- 5-Amino-6-(5-phosphoribosylamino)uracil + proton + Nicotinamide adenine dinucleotide phosphate - reduced -> 5-Amino-6-(5-phosphoribitylamino)uracil + Nicotinamide adenine dinucleotide phosphate in the cytosol. 5-amino-6-(5-phosphoribosylamino)uracil reductase (EC 1.1.1.193), encoded by 1169323.3.240_2_5.peg.
- 5-Amino-6-(5-phosphoribitylamino)uracil + Water -> 4-(1-D-Ribitylamino)-5-aminouracil + hydrogenphosphate in the cytosol. pyrimidine phosphatase (EC 3.1.3.-), encoded by WP_001309561.1.
- 4 Fe2+ + 4 proton + O2 -> 4 Fe3+ + 2 Water in the cytosol. Ferroxidase (EC 1.16.3.1), encoded by WC9_RS19830.
- GTP + 3 Water -> 2,5-Diamino-6-hydroxy-4-(5-phosphoribosylamino)-pyrimidine + Formate + 2 proton + Diphosphate in the cytosol. GTP cyclohydrolase II (EC 3.5.4.25), encoded by 1169323.3.1423.peg.
- 2,5-Diamino-6-hydroxy-4-(5-phosphoribosylamino)-pyrimidine + Water + proton -> 5-Amino-6-(5-phosphoribosylamino)uracil + Ammonium in the cytosol. diaminohydroxyphosphoribosylaminopyrimidine deaminase (EC 3.5.4.26), encoded by (WC9_RS22980 and WC9_RS22980) or (WP_001377034.1 or WC9_RS09275).
- ATP + GTP -> AMP + Guanosine 3-diphosphate 5-triphosphate + proton in the cytosol. GTP diphosphokinase (EC 2.7.6.5), encoded by WC9_RS09830 or WC9_RS05135 or WP_000226815.1.
- Water + NMN -> hydrogenphosphate + N-Ribosylnicotinamide in the cytosol. 5-Nucleotidase (dTMP) (EC 3.1.3.35, 3.1.3.5, 3.1.3.89), encoded by (WC9_RS03440 or WC9_RS22650) or WC9_RS02845.

Genes: WP_000114248.1, 1169323.3.240_2_5.peg, 1169323.3.3359_6.peg, WC9_RS22980, WP_001377034.1, WC9_RS09275, WC9_RS19830, 1169323.3.4898_19_17.peg, WP_001028095.1, WC9_RS19165, 1169323.3.1423.peg, WC9_RS09830, WC9_RS05135, WP_000226815.1, WC9_RS03440, WC9_RS22650, WC9_RS02845, WP_001309561.1, WP_001309778.1, 1169323.3.241_8.peg, 1169323.3.1784_10.peg